One subsystem of TequiWA (maureencarey/paradigm), a genome-scale metabolic model of an organism or community that the file does not name: 4 reactions and 1 gene.
The model file names no subsystems; reactions are grouped by the subsystem or pathway that their identifiers have in BiGG, VMH, KEGG or MetaCyc, so a group may be only a fragment of its pathway.

1. MDHi2, EC 1.1.1.37, 1.1.1.299
   H+ + Nicotinamide adenine dinucleotide - reduced + Oxaloacetate => L-Malate + Nicotinamide adenine dinucleotide  (cytosol)
   Genes: BEWA_042870-t26_1-p1

2. MDHy, EC 1.1.1.82, 1.1.1.299
   L-Malate + Nicotinamide adenine dinucleotide phosphate => H+ + Nicotinamide adenine dinucleotide phosphate - reduced + Oxaloacetate  (cytosol)
   Genes: BEWA_042870-t26_1-p1

3. SLDy, EC 1.1.1.272
   Nicotinamide adenine dinucleotide phosphate + Sl L c => 3-Sulfopyruvate + H+ + Nicotinamide adenine dinucleotide phosphate - reduced  (cytosol)
   Genes: BEWA_042870-t26_1-p1

4. SLDxi2, EC 1.1.1.310
   3-Sulfopyruvate + H+ + Nicotinamide adenine dinucleotide - reduced => Nicotinamide adenine dinucleotide + Sl L c  (cytosol)
   Genes: BEWA_042870-t26_1-p1

Subsystem: Vitamins & Cofactor Biosynthesis